One subsystem of The Consensus Genome-Scale Metabolic Model of Yeast (hongzhonglu/digital_cell_course), a genome-scale metabolic model of Saccharomyces cerevisiae S288C: 26 reactions.

- 4-hydroxy-2-oxoglutarate [cytoplasm] ⇌ 4-hydroxy-2-oxoglutarate [peroxisome]. 4-hydroxy-2-oxoglutarate transport, no gene assigned. MetaNetX MNXR95001.
- O-acetylcarnitine [peroxisome] → O-acetylcarnitine [cytoplasm]. acetylcarnitine transport, no gene assigned. MetaNetX MNXR95412.
- 2-oxoglutarate [cytoplasm] ⇌ 2-oxoglutarate [peroxisome]. AKG transporter, peroxisome, no gene assigned. MetaNetX MNXR95663.
- L-aspartate [cytoplasm] + L-glutamate [peroxisome] ⇌ L-aspartate [peroxisome] + L-glutamate [cytoplasm]. aspartate-glutamate transporter, no gene assigned. MetaNetX MNXR96083.
- (R)-carnitine [cytoplasm] → (R)-carnitine [peroxisome]. carnitine transport, no gene assigned. MetaNetX MNXR96906.
- (R)-carnitine [cytoplasm] + O-acetylcarnitine [peroxisome] → (R)-carnitine [peroxisome] + O-acetylcarnitine [cytoplasm]. carnitine-acetylcarnitine carrier, no gene assigned. MetaNetX MNXR96898.
- CO2 [cytoplasm] ⇌ CO2 [peroxisome]. CO2 transport, no gene assigned. MetaNetX MNXR96810.
- CoA [peroxisome] ⇌ CoA [cytoplasm]. coenzyme A transport, no gene assigned. MetaNetX MNXR96815.
- diphosphate [cytoplasm] ⇌ diphosphate [peroxisome]. diphosphate transport, no gene assigned. MetaNetX MNXR103112.
- octanoate [cytoplasm] ⇌ octanoate [peroxisome]. fatty acid transport, no gene assigned. MetaNetX MNXR99126.
- glyoxylate [cytoplasm] ⇌ glyoxylate [peroxisome]. glyoxylate transport, no gene assigned. MetaNetX MNXR100306.
- H+ [cytoplasm] ⇌ H+ [peroxisome]. H+ diffusion, no gene assigned. MetaNetX MNXR100765.
- erythro-4-hydroxy-L-glutamic acid [cytoplasm] ⇌ erythro-4-hydroxy-L-glutamic acid [peroxisome]. L-erythro-4-hydroxyglutamate transport, no gene assigned. MetaNetX MNXR97841.
- NMN [cytoplasm] ⇌ NMN [peroxisome]. NMN transport, no gene assigned. MetaNetX MNXR101972.
- oxygen [cytoplasm] ⇌ oxygen [peroxisome]. O2 transport, no gene assigned. MetaNetX MNXR102090.
- TRX1 disulphide [cytoplasm] ⇌ TRX1 disulphide [peroxisome]. oxidized thioredoxin transport, no gene assigned. MetaNetX MNXR104921.
- TRX1 [cytoplasm] ⇌ TRX1 [peroxisome]. reduced thioredoxin transport, no gene assigned.
- L-tyrosine [cytoplasm] ⇌ L-tyrosine [peroxisome]. tyrosine transport, no gene assigned. MetaNetX MNXR105002.
- H2O [cytoplasm] ⇌ H2O [peroxisome]. water diffusion, no gene assigned. MetaNetX MNXR98641.
- butyrate [cytoplasm] ⇌ butyrate [peroxisome]. butyrate (n-C4:0) transport, cytoplasm-peroxisome, no gene assigned.
- hexanoate [cytoplasm] ⇌ hexanoate [peroxisome]. hexanoate (n-C6:0) transport, cytoplasm-peroxisome, no gene assigned. MetaNetX MNXR100750.
- 3-(4-hydroxyphenyl)pyruvate [cytoplasm] + H+ [cytoplasm] ⇌ 3-(4-hydroxyphenyl)pyruvate [peroxisome] + H+ [peroxisome]. 3-(4-hydroxyphenyl)pyruvate transport, no gene assigned. MetaNetX MNXR94845. added after Gapfilling (PR #185); seed:rxn09802; unknown transporter
- propionate [peroxisome] ⇌ propionate [cytoplasm]. propionate transport, cytosol, no gene assigned. added for FA ester pathways (PR #190)
- citrate [cytoplasm] + isocitrate [peroxisome] ⇌ citrate [peroxisome] + isocitrate [cytoplasm]. citrate/isocitrate antiport, no gene assigned. MetaNetX MNXR96755.
- (S)-malate [cytoplasm] + citrate [peroxisome] ⇌ (S)-malate [peroxisome] + citrate [cytoplasm]. citrate/malate antiport, no gene assigned. MetaNetX MNXR96753.
- (S)-malate [peroxisome] + oxaloacetate [cytoplasm] ⇌ (S)-malate [cytoplasm] + oxaloacetate [peroxisome]. malate/oxaloacetate shuttle, no gene assigned. MetaNetX MNXR101346.

Subsystem: Transport [c, p]